Pathway: Taurine and hypotaurine metabolism - Cellvibrio sp. KY-YJ-3
KEGG pathway cek00430
Organism: Cellvibrio sp. KY-YJ-3 (Prokaryotes > Bacteria > other Gammaproteobacteria > Cellvibrio)
Derived from the reference map by orthology, which does not show that the pathway is active here.
Class: Metabolism > Metabolism of other amino acids

Reactions
  L-Glutamate => 2-Oxoglutarate. L-Glutamate + NAD+ + H2O <=> 2-Oxoglutarate + Ammonia + NADH + H+ (R00243, EC 1.4.1.2). Catalysed by glutamate dehydrogenase: D0B88_14950.
  Taurine => 5-L-Glutamyl-taurine. (5-L-Glutamyl)-peptide + Taurine <=> Peptide + 5-L-Glutamyl-taurine (R01687, EC 2.3.2.2). Catalysed by gamma-glutamyltranspeptidase / glutathione hydrolase: ggt (D0B88_16600).
  L-Alanine <=> Pyruvate. L-Alanine + NAD+ + H2O <=> Pyruvate + Ammonia + NADH + H+ (R00396, EC 1.4.1.1). Catalysed by alanine dehydrogenase: ald (D0B88_11825).
